Organism: Enterobacter cancerogenus ATCC 35316
Category: Metabolite Pathway / Metabolic
Propagated by homology from SMP0290490

Description
The benzoate degradation pathway involves the conversion of benzoate into intermediates that can enter central metabolic pathways such as the TCA cycle. This process is mediated by the catBCIJFD operon, which encodes enzymes responsible for the ortho-cleavage pathway of catechol, a key intermediate in benzoate catabolism. The catBCIJFD operon is made up of 6 genes (catB, catC, catI, catJ, catF and catD). It is regulated by two genes outside of the operon - CatM and an adjacent gene, benM, which encode LysR-type transcriptional regulators that can act both as activators and repressors of the catBCIJFD operon. cis,cis-muconate (CCM), produced from catechol ring cleavage, interacts with the LysR-type transcriptional regulator, to activate expression catBCIJFD operon. catB encodes Muconate cycloisomerase 1, an enzyme that converts cis,cis-muconate (a product of catechol cleavage) into muconolactone, catC encodes Muconolactone Delta-isomerase, which converts muconolactone into beta-ketoadipate enol-lactone, catD encodes β-ketoadipate enol-lactone hydrolase II also referred to as 3-oxoadipate enol-lactonase 2, which catalyzes the formation of beta-ketoadipate from beta-ketoadipate enol-lactone, catI and catJ encode 3-oxoadipate CoA-transferase subunit A and 3-oxoadipate CoA-transferase subunit B, which catalyze conversion of beta-ketoadipate to beta-ketoadipyl-CoA and lastly, catF encodes Beta-ketoadipyl-CoA thiolase, which converts beta-ketoadipyl-CoA into Succinyl-CoA and Acetyl-CoA which can then enter the TCA cycle.

Pathway: Benzoate degradation (catBCIJFD Operon activation) (SMP0536705)